Thiamine metabolism in Cupriavidus metallidurans CH34
Subsystem of KBase model GCF_000196015.1, a genome-scale metabolic model of Cupriavidus metallidurans CH34. It holds 6 reactions and 5 genes.
The model file names no subsystems; reactions are grouped by the subsystem or pathway that their identifiers have in BiGG, VMH, KEGG or MetaCyc, so a group may be only a fragment of its pathway.

- ATP + Toxopyrimidine <=> ADP + H+ + 4-Amino-5-phosphomethyl-2-methylpyrimidine in the cytosol. ATP:4-amino-5-hydroxymethyl-2-methylpyrimidine 5-phosphotransferase (EC 2.7.1.49), encoded by RMET_RS00860. KEGG R03471.
- ATP + H+ + 4-Amino-5-phosphomethyl-2-methylpyrimidine <=> ADP + 4-Amino-2-methyl-5-diphosphomethylpyrimidine in the cytosol. ATP:4-amino-2-methyl-5-phosphomethylpyrimidine phosphotransferase (EC 2.7.4.7), encoded by RMET_RS00860. KEGG R04509.
- 4-Methyl-5--2-phosphoethyl-thiazole + 4-Amino-2-methyl-5-diphosphomethylpyrimidine <=> PPi + Thiamine phosphate in the cytosol. 2-methyl-4-amino-5-hydroxymethylpyrimidine-diphosphate:4-methyl-5-(2-phosphoethyl)-thiazole 2-methyl-4-aminopyridine-5-methenyltransferase (EC 2.5.1.3), encoded by RMET_RS00845. KEGG R03223.
- ATP + H+ + Thiamine phosphate <=> ADP + TPP in the cytosol. ATP:thiamin-phosphate phosphotransferase (EC 2.7.4.16), encoded by RMET_RS15270. KEGG R00617.
- Glycine => 3 H+ + Iminoglycine in the cytosol. glycine oxidase (EC 1.4.3.19), encoded by RMET_RS00830. KEGG R07463.
- Pyruvate + H+ + Glyceraldehyde3-phosphate => CO2 + 1-deoxy-D-xylulose5-phosphate in the cytosol. 1-Deoxy-D-xylulose-5-phosphate pyruvate-lyase (carboxylating) (EC 2.2.1.7), encoded by RMET_RS13145. KEGG R05636.